blankName (QuantitativeBiology/ai-hackathon-humangem): Aminoacyl-tRNA biosynthesis
Organism: Homo sapiens
21 reactions and 21 genes.

1. L-Tyrosine:tRNA(Tyr) ligase (AMP-forming) (MAR05130), EC 6.1.1.1
   ATP + tRNA(tyr) + tyrosine => AMP + L-tyrosyl-tRNA(tyr) + PPi  (cytosol)
   Genes: YARS1

2. L-Alanine:tRNA(Ala) ligase (AMP-forming) (MAR05131), EC 6.1.1.7
   alanine + ATP + tRNA(ala) => AMP + L-alanyl-tRNA(ala) + PPi  (cytosol)
   Genes: AARS1

3. L-Arginine:tRNA(Arg) ligase (AMP-forming) (MAR05132), EC 6.1.1.19
   arginine + ATP + tRNA(arg) => AMP + L-arginyl-tRNA(arg) + PPi  (cytosol)
   Genes: RARS1

4. L-Asparagine:tRNA(Asn) ligase (AMP-forming) (MAR05133), EC 6.1.1.22
   asparagine + ATP + tRNA(asn) => AMP + L-asparaginyl-tRNA(asn) + PPi  (cytosol)
   Genes: NARS1

5. L-Aspartate:tRNA(Asp) ligase (AMP-forming) (MAR05134), EC 6.1.1.12
   aspartate + ATP + tRNA(asp) => AMP + L-aspartyl-tRNA(asp) + PPi  (cytosol)
   Genes: DARS1

6. L-Cysteine:tRNA(Cys) ligase (AMP-forming) (MAR05135), EC 6.1.1.16
   ATP + cysteine + tRNA(cys) => AMP + L-cysteinyl-tRNA(cys) + PPi  (cytosol)
   Genes: CARS1

7. L-Glutamine:tRNA(Gln) ligase (AMP-forming) (MAR05136), EC 6.1.1.18
   ATP + glutamine + tRNA(gln) => AMP + L-glutaminyl-tRNA(gln) + PPi  (cytosol)
   Genes: QARS1

8. L-glutamate:tRNA(Glu) ligase (AMP-forming) (MAR05137), EC 6.1.1.17
   ATP + glutamate + tRNA(glu) => AMP + L-glutamyl-tRNA(glu) + PPi  (cytosol)
   Genes: EPRS1

9. glycine:tRNA(Gly) ligase (AMP-forming) (MAR05138), EC 6.1.1.14
   ATP + glycine + tRNA(gly) => AMP + glycyl-tRNA(gly) + PPi  (cytosol)
   Genes: GARS1

10. L-Histidine:tRNA(His) ligase (AMP-forming) (MAR05139), EC 6.1.1.21
   ATP + histidine + tRNA(his) => AMP + L-histidyl-tRNA(his) + PPi  (cytosol)
   Genes: HARS1

11. L-Isoleucine:tRNA(Ile) ligase (AMP-forming) (MAR05140), EC 6.1.1.5
   ATP + isoleucine + tRNA(ile) => AMP + L-isoleucyl-tRNA(ile) + PPi  (cytosol)
   Genes: IARS1

12. L-Leucine:tRNA(Leu) ligase (AMP-forming) (MAR05141), EC 6.1.1.4
   ATP + leucine + tRNA(leu) => AMP + L-leucyl-tRNA(leu) + PPi  (cytosol)
   Genes: LARS1

13. L-lysine:tRNALys ligase (AMP-forming) (MAR05142), EC 6.1.1.6
   ATP + lysine + tRNA(lys) => AMP + L-lysyl-tRNA(lys) + PPi  (cytosol)
   Genes: KARS1

14. L-Methionine:tRNAMet ligase (AMP-forming) (MAR05143), EC 6.1.1.10
   ATP + methionine + tRNA(met) => AMP + L-methionyl-tRNA(met) + PPi  (cytosol)
   Genes: MARS1

15. 10-Formyltetrahydrofolate:L-methionyl-tRNA N-formyltransferase (MAR05144), EC 2.1.2.9
   10-formyl-THF + L-methionyl-tRNA(met) => N-formylmethionyl-tRNA + THF  (cytosol)
   Genes: MTFMT

16. L-Phenylalanine:tRNA(Ala) ligase (AMP-forming) (MAR05145), EC 6.1.1.20
   ATP + phenylalanine + tRNA(phe) => AMP + L-phenylalanyl-tRNA(phe) + PPi  (cytosol)
   Genes: FARSB and FARSA

17. L-proline:tRNA(Pro) ligase (AMP-forming) (MAR05146), EC 6.1.1.15
   ATP + proline + tRNA(pro) => AMP + L-prolyl-tRNA(pro) + PPi  (cytosol)
   Genes: EPRS1

18. L-Serine:tRNA(Ser) ligase (AMP-forming) (MAR05147), EC 6.1.1.11
   ATP + serine + tRNA(ser) => AMP + L-seryl-tRNA(ser) + PPi  (cytosol)
   Genes: SARS1

19. L-Threonine:tRNA(Thr) ligase (AMP-forming) (MAR05148), EC 6.1.1.3
   ATP + threonine + tRNA(thr) => AMP + L-threonyl-tRNA(thr) + PPi  (cytosol)
   Genes: TARS1

20. L-Tryptophan -tRNA(Trp) ligase (AMP-forming) (MAR05149), EC 6.1.1.2
   ATP + tRNA(trp) + tryptophan => AMP + L-tryptophanyl-tRNA(trp) + PPi  (cytosol)
   Genes: WARS1

21. L-Valine:tRNAVal ligase (AMP-forming) (MAR05150), EC 6.1.1.9
   ATP + tRNA(val) + valine => AMP + L-valyl-tRNA(val) + PPi  (cytosol)
   Genes: VARS1